Cardiolipin Biosynthesis CL(18:4(6Z,9Z,12Z,15Z)/22:6(4Z,7Z,10Z,13Z,16Z,19Z)/16:0/18:1(9Z)) (SMP0255874)

Organism: Homo sapiens
Category: Metabolite Pathway / Metabolic

Description
Cardiolipin (CL) is an important component of the inner mitochondrial membrane where it constitutes about 20% of the total lipid composition. It is essential for the optimal function of numerous enzymes that are involved in mitochondrial energy metabolism (Wikipedia). Cardiolipin biosynthesis occurs mainly in the mitochondria, but there also exists an alternative synthesis route for CDP-diacylglycerol that takes place in the endoplasmic reticulum. This second route may supplement this pathway. All membrane-localized enzymes are coloured dark green in the image. First, dihydroxyacetone phosphate (or glycerone phosphate) from glycolysis is used by the cytosolic enzyme glycerol-3-phosphate dehydrogenase [NAD(+)] to synthesize sn-glycerol 3-phosphate. Second, the mitochondrial outer membrane enzyme glycerol-3-phosphate acyltransferase esterifies an acyl-group to the sn-1 position of sn-glycerol 3-phosphate to form 1-acyl-sn-glycerol 3-phosphate (lysophosphatidic acid or LPA). Third, the enzyme 1-acyl-sn-glycerol-3-phosphate acyltransferase converts LPA into phosphatidic acid (PA or 1,2-diacyl-sn-glycerol 3-phosphate) by esterifying an acyl-group to the sn-2 position of the glycerol backbone. PA is then transferred to the inner mitochondrial membrane to continue cardiolipin synthesis. Fourth, magnesium-dependent phosphatidate cytidylyltransferase catalyzes the conversion of PA into CDP-diacylglycerol. Fifth, CDP-diacylglycerol--glycerol-3-phosphate 3-phosphatidyltransferase synthesizes phosphatidylglycerophosphate (PGP). Sixth, phosphatidylglycerophosphatase and protein-tyrosine phosphatase dephosphorylates PGP to form phosphatidylglycerol (PG). Last, cardiolipin synthase catalyzes the synthesis of cardiolipin by transferring a phosphatidyl group from a second CDP-diacylglycerol to PG. It requires a divalent metal cation cofactor.

References
PMID 16678169, PMID 21173190, PMID 22409430, PMID 16460752, PMID 24549054, PMID 7772607, PMID 14702039, PMID 17974005